Mada106 (Talon-Jost/SynCom): L-lysine fermentation to acetate and butanoate
Organism: an organism or community that the file does not name
3 reactions and 13 genes.

reaction | equation | compartment | EC | gene rule | PMID
rxn00178_c0: Acetyl-CoA:acetyl-CoA C-acetyltransferase | 2 Acetyl-CoA <-> CoA + Acetoacetyl-CoA | cytosol | 2.3.1.16, 2.3.1.9 | gnl_DSMZ_unitig_0_quiver_consensus_106268_105099 or gnl_DSMZ_unitig_0_quiver_consensus_1413812_1412655 or gnl_DSMZ_unitig_0_quiver_consensus_1456255_1457439 or gnl_DSMZ_unitig_0_quiver_consensus_39862_41064 or gnl_DSMZ_unitig_0_quiver_consensus_507328_508515 | -
rxn90001_c0: Butyryl-CoA dehydrogenase (Etf complex) | 2 NADH + Crotonyl-CoA + 2 Oxidizedferredoxin -> 2 NAD + Butyryl-CoA + 2 Reducedferredoxin | cytosol | 1.3.1.109 | gnl_DSMZ_unitig_0_quiver_consensus_2143555_2142407 or gnl_DSMZ_unitig_0_quiver_consensus_2304169_2303027 or gnl_DSMZ_unitig_0_quiver_consensus_2328967_2327798 or gnl_DSMZ_unitig_0_quiver_consensus_334719_333613 or gnl_DSMZ_unitig_0_quiver_consensus_44310_45413 or gnl_DSMZ_unitig_0_quiver_consensus_690165_691319 | -
rxn00874_c0: butanoyl-CoA:acetyl-CoA C-butanoyltransferase | Acetyl-CoA + Butyryl-CoA <-> CoA + 3-Oxohexanoyl-CoA | cytosol | 2.3.1.9, 2.3.1.16 | gnl_DSMZ_unitig_0_quiver_consensus_1456255_1457514 or gnl_DSMZ_unitig_0_quiver_consensus_2229361_2230407 | -

Genes: gnl_DSMZ_unitig_0_quiver_consensus_106268_105099, gnl_DSMZ_unitig_0_quiver_consensus_1413812_1412655, gnl_DSMZ_unitig_0_quiver_consensus_1456255_1457439, gnl_DSMZ_unitig_0_quiver_consensus_39862_41064, gnl_DSMZ_unitig_0_quiver_consensus_507328_508515, gnl_DSMZ_unitig_0_quiver_consensus_1456255_1457514, gnl_DSMZ_unitig_0_quiver_consensus_2229361_2230407, gnl_DSMZ_unitig_0_quiver_consensus_2143555_2142407, gnl_DSMZ_unitig_0_quiver_consensus_2304169_2303027, gnl_DSMZ_unitig_0_quiver_consensus_2328967_2327798, gnl_DSMZ_unitig_0_quiver_consensus_334719_333613, gnl_DSMZ_unitig_0_quiver_consensus_44310_45413, gnl_DSMZ_unitig_0_quiver_consensus_690165_691319